Pathway: Pentose and glucuronate interconversions - Tenericutes bacterium MO-XQ
KEGG pathway tbm00040
Organism: Tenericutes bacterium MO-XQ (Prokaryotes > Bacteria > Mycoplasmatota > unclassified Tenericutes)
Projected from a reference pathway through KEGG orthologs, so not all of it need apply to this organism.
Class: Metabolism > Carbohydrate metabolism

[Reactions]
  UDP-glucose <=> UDP-glucuronate. UDP-glucose + H2O + 2 NAD+ <=> UDP-glucuronate + 2 NADH + 2 H+ (R00286, EC 1.1.1.22). Catalysed by UDPglucose 6-dehydrogenase: BK010_04785.
  D-Xylulose <=> D-Xylulose 5-phosphate. ATP + D-Xylulose <=> ADP + D-Xylulose 5-phosphate (R01639, EC 2.7.1.17). Catalysed by xylulokinase: BK010_02235.
  D-Glucose 1-phosphate => UDP-glucose. UTP + D-Glucose 1-phosphate <=> Diphosphate + UDP-glucose (R00289, EC 2.7.7.9). Catalysed by UTP--glucose-1-phosphate uridylyltransferase: BK010_00075.
  D-Xylose <=> D-Xylulose (R01432, EC 5.3.1.5). Catalysed by xylose isomerase: BK010_02230.
  D-Ribulose 5-phosphate <=> D-Xylulose 5-phosphate (R01529, EC 5.1.3.1). Catalysed by ribulose-phosphate 3-epimerase: BK010_06805.
